Histidine metabolism in Amycolatopsis mediterranei S699
Subsystem of Path2Models BMID000000140876, a genome-scale metabolic model of Amycolatopsis mediterranei S699. It holds 14 reactions and 18 genes.
The model assigns no subsystems; reactions are grouped by the KEGG pathway of their KEGG reaction, so a group may be only a fragment of its pathway. Arrows are two-way because the pipeline did not curate directions.

reaction | equation | compartment | EC | gene rule | PMID
MNXR55662_i: 4-imidazolone-5-propanoate amidohydrolase | H(+) + H2O + 4-Imidazolone-5-propanoate <-> H(+) + N-formimidoyl-L-glutamate(1-) | intracellular | 3.5.2.7 | hutI | -
MNXR56038_i: 4,5-Dihydro-4-oxo-5-imidazolepropanoate hydro-lyase | H(+) + 4-Imidazolone-5-propanoate <-> H(+) + H2O + trans-urocanate | intracellular | 4.2.1.49 | hutU | -
MNXR2963_i: L-histidine ammonia-lyase (urocanate-forming) | NH4(+) + trans-urocanate <-> L-histidine zwitterion | intracellular | 4.3.1.3 | hutH or RAM_RS12420 | -
MNXR59227_i: L-histidinal:NAD+ oxidoreductase | H2O + L-histidinal + NAD(+) <-> 2 H(+) + NADH(2-) + L-histidine zwitterion | intracellular | 1.1.1.23 | hisD | -
MNXR58251_i: L-Histidinol:NAD+ oxidoreductase | H(+) + NADH(2-) + L-histidinal <-> L-histidinol(1+) + NAD(+) | intracellular | 1.1.1.23 | hisD | -
MNXR2969_i: L-Histidinol-phosphate phosphohydrolase | L-histidinol(1+) + phosphate <-> L-histidinol phosphate(1-) + H2O | intracellular | 3.1.3.15 | hisN or RAM_RS23145 | -
MNXR31722_i: 5-Amino-2-oxopentanoate:2-oxoglutarate aminotransferase | 3-(imidazol-4-yl)-2-oxopropyl phosphate(2-) + L-glutamate <-> L-histidinol phosphate(1-) + 2-oxoglutarate | intracellular | 2.6.1.9 | hisC or RAM_RS11380 or cobC | -
MNXR3522_i: N-Methylhistamine:oxygen oxidoreductase (deaminating) (copper-containing) | H2O + N(tele)-methylhistaminium + dioxygen <-> NH4(+) + hydrogen peroxide + 1-methylimidazole-4-acetaldehyde | intracellular | 1.4.3.4 | RAM_RS17515 | -
MNXR55088_i: 1-(5-phospho-D-ribosyl)-ATP:diphosphate phospho-alpha-D-ribosyl-transferase | ATP + 5-phosphoribosyl diphosphate <-> diphosphate(3-) + 1-(5-phospho-D-ribosyl)-ATP | intracellular | 2.4.2.17 | hisG | -
MNXR4426_i: Phosphoribosyl-ATP pyrophosphohydrolase | H(+) + diphosphate(3-) + 1-(5-phosphoribosyl)-5'-AMP <-> 1-(5-phospho-D-ribosyl)-ATP + H2O | intracellular | 3.6.1.31 | RAM_RS24650 | -
MNXR3090_i: D-erythro-1-(Imidazol-4-yl)glycerol 3-phosphate hydro-lyase | 3-(imidazol-4-yl)-2-oxopropyl phosphate(2-) + H2O <-> D-erythro-1-(imidazol-4-yl)glycerol 3-phosphate(2-) | intracellular | 4.2.1.19 | hisB | -
MNXR31741_i: R04558 | H(+) + D-erythro-1-(imidazol-4-yl)glycerol 3-phosphate(2-) + 5-amino-1-(5-phospho-D-ribosyl)imidazole-4-carboxamide(2-) + L-glutamate <-> 5-[(5-phospho-1-deoxy-D-ribulos-1-ylimino)methylamino]-1-(5-phospho-D-ribosyl)imidazole-4-carboxamide + L-glutamine zwitterion | intracellular | 2.4.2.-, 4.1.3.- | hisF or hisH | -
MNXR4439_i: N-(5'-Phospho-D-ribosylformimino)-5-amino-1- (5''-phospho-D-ribosyl)-4-imidazolecarboxamide ketol-isomerase | 1-(5-phospho-D-ribosyl)-5-[(5-phospho-D-ribosylamino)methylideneamino]imidazole-4-carboxamide(4-) <-> 5-[(5-phospho-1-deoxy-D-ribulos-1-ylimino)methylamino]-1-(5-phospho-D-ribosyl)imidazole-4-carboxamide | intracellular | 5.3.1.16 | priA | -
MNXR4424_i: 1-(5-phospho-D-ribosyl)-AMP 1,6-hydrolase | 1-(5-phospho-D-ribosyl)-5-[(5-phospho-D-ribosylamino)methylideneamino]imidazole-4-carboxamide(4-) <-> 1-(5-phosphoribosyl)-5'-AMP + H2O | intracellular | 3.5.4.19 | hisI | -

Genes: hutI, hutU, hutH, RAM_RS12420, RAM_RS17515, hisG, hisD, hisN, RAM_RS23145, hisC, RAM_RS11380, cobC, hisB, priA, hisI, RAM_RS24650, hisF, hisH